A KEGG organism pathway
Organism: Akkermansia biwaensis (Prokaryotes > Bacteria > Verrucomicrobiota > Akkermansia) (part 2 of 5)
Derived from the reference map by orthology, which does not show that the pathway is active here.

[Reaction sequence 15]
3. 5,10-Methenyltetrahydrofolate <=> 10-Formyltetrahydrofolate. 5,10-Methenyltetrahydrofolate + H2O <=> 10-Formyltetrahydrofolate + H+ (R01655, EC 3.5.4.9). Catalysed by methylenetetrahydrofolate dehydrogenase (NADP+) / methenyltetrahydrofolate cyclohydrolase: folD.
4. 10-Formyltetrahydrofolate <=> Tetrahydrofolate. Tetrahydrofolate + Formate + ATP <=> ADP + Orthophosphate + 10-Formyltetrahydrofolate (R00943, EC 6.3.4.3). Catalysed by formate--tetrahydrofolate ligase: fhs (Abiwalacus_19900).

[Reaction sequence 16]
1. Glycine + Lipoylprotein <=> [Protein]-S8-aminomethyldihydrolipoyllysine + CO2 (R03425, EC 1.4.4.2). Catalysed by glycine cleavage system P protein (glycine dehydrogenase): gcvP (Abiwalacus_14040).
2. [Protein]-S8-aminomethyldihydrolipoyllysine + Tetrahydrofolate <=> Dihydrolipoylprotein + 5,10-Methylenetetrahydrofolate + Ammonia (R04125, EC 2.1.2.10). Catalysed by glycine cleavage system T protein (aminomethyltransferase): gcvT (Abiwalacus_14060).
3. Dihydrolipoylprotein <=> Lipoylprotein. Dihydrolipoylprotein + NAD+ <=> Lipoylprotein + NADH + H+ (R03815, EC 1.8.1.4). Catalysed by dihydrolipoyl dehydrogenase: lpdA2.
4. From the substrate of step 2: Glycine + Tetrahydrofolate <=> Ammonia + 5,10-Methylenetetrahydrofolate. Glycine + Tetrahydrofolate + NAD+ <=> 5,10-Methylenetetrahydrofolate + Ammonia + CO2 + NADH + H+ (R01221, EC 1.4.1.27). Catalysed by glycine cleavage system P protein (glycine dehydrogenase): gcvP; dihydrolipoyl dehydrogenase: lpdA2; glycine cleavage system T protein (aminomethyltransferase): gcvT; glycine cleavage system H protein: gcvH (Abiwalacus_14050).

[Reaction sequence 17]
1. 3-Methyl-2-oxobutanoic acid + Acetyl-CoA <=> alpha-Isopropylmalate. alpha-Isopropylmalate + CoA <=> Acetyl-CoA + 3-Methyl-2-oxobutanoic acid + H2O (R01213, EC 2.3.3.13). Catalysed by 2-isopropylmalate synthase: leuA (Abiwalacus_18720), Abiwalacus_18880, Abiwalacus_19400.
2. alpha-Isopropylmalate => (2R,3S)-3-Isopropylmalate. alpha-Isopropylmalate <=> 2-Isopropylmaleate + H2O (R03968, EC 4.2.1.33). Catalysed by 3-isopropylmalate/(R)-2-methylmalate dehydratase large subunit: leuC (Abiwalacus_07710); 3-isopropylmalate/(R)-2-methylmalate dehydratase small subunit: leuD (Abiwalacus_07720). Then: (2R,3S)-3-Isopropylmalate <=> 2-Isopropylmaleate + H2O (R04001, EC 4.2.1.33). Catalysed by 3-isopropylmalate/(R)-2-methylmalate dehydratase large subunit: leuC; 3-isopropylmalate/(R)-2-methylmalate dehydratase small subunit: leuD.
3. (2R,3S)-3-Isopropylmalate <=> 4-Methyl-2-oxopentanoate. (2R,3S)-3-Isopropylmalate + NAD+ <=> (2S)-2-Isopropyl-3-oxosuccinate + NADH + H+ (R04426, EC 1.1.1.85). Catalysed by 3-isopropylmalate dehydrogenase: leuB (Abiwalacus_10190). Then: 4-Methyl-2-oxopentanoate + CO2 <=> (2S)-2-Isopropyl-3-oxosuccinate (R01652). Non-enzymatic.

[Reaction sequence 18 (genes listed for only part of it)]
1. Pyruvate + Thiamin diphosphate => 2-(alpha-Hydroxyethyl)thiamine diphosphate. Pyruvate + Thiamin diphosphate <=> 2-(alpha-Hydroxyethyl)thiamine diphosphate + CO2 (R00014, EC 2.2.1.6). Catalysed by acetolactate synthase I/II/III large subunit: Abiwalacus_00900; acetolactate synthase I/III small subunit: ilvH.
2. 2-(alpha-Hydroxyethyl)thiamine diphosphate + Enzyme N6-(lipoyl)lysine => [Dihydrolipoyllysine-residue acetyltransferase] S-acetyldihydrolipoyllysine + Thiamin diphosphate. Reaction R03270. No gene is listed for this step.
3. [Dihydrolipoyllysine-residue acetyltransferase] S-acetyldihydrolipoyllysine => Acetyl-CoA + Enzyme N6-(dihydrolipoyl)lysine. Reaction R02569. No gene is listed for this step.
Alternative to steps 1-3: Pyruvate <=> Acetyl-CoA. Pyruvate + CoA + NAD+ <=> Acetyl-CoA + CO2 + NADH + H+ (R00209, EC 1.2.1.104). Catalysed by dihydrolipoyl dehydrogenase: lpdA2. Alternatively: 2 Reduced ferredoxin + Acetyl-CoA + CO2 + 2 H+ <=> 2 Oxidized ferredoxin + Pyruvate + CoA (R01196, EC 1.2.7.1). Catalysed by pyruvate-ferredoxin/flavodoxin oxidoreductase: Abiwalacus_10000. Alternatively: Pyruvate + CoA + Oxidized flavodoxin <=> Acetyl-CoA + CO2 + Reduced flavodoxin (R10866, EC 1.2.8.1). Catalysed by pyruvate-ferredoxin/flavodoxin oxidoreductase: Abiwalacus_10000.
4. Enzyme N6-(dihydrolipoyl)lysine <=> Enzyme N6-(lipoyl)lysine. Reaction R07618 (lpdA2), as in step 6 of reaction sequence 2.

[Reaction sequence 19]
1. Octanoyl-[acp] <=> [Lipoyl-carrier protein E2]-N6-octanoyl-L-lysine. Octanoyl-[acp] + Lipoyl-carrier protein E2 <=> [Lipoyl-carrier protein E2]-N6-octanoyl-L-lysine + Acyl-carrier protein (R12427, EC 2.3.1.181). Catalysed by lipoyl(octanoyl) transferase: Abiwalacus_07700.
2. [Lipoyl-carrier protein E2]-N6-octanoyl-L-lysine <=> Enzyme N6-(dihydrolipoyl)lysine. [Lipoyl-carrier protein E2]-N6-octanoyl-L-lysine + [Fe-S] cluster scaffold protein carrying a [4Fe-4S]2+ cluster + 2 S-Adenosyl-L-methionine + 2 Reduced [2Fe-2S] ferredoxin + 8 H+ <=> Enzyme N6-(dihydrolipoyl)lysine + [Fe-S] cluster scaffold protein + 2 Hydrogen sulfide + 4 Fe2+ + 2 L-Methionine + 2 5'-Deoxyadenosine + 2 Oxidized [2Fe-2S] ferredoxin (R12423, EC 2.8.1.8). Catalysed by lipoyl synthase: lipA (Abiwalacus_12480).
3. From the substrate of step 1: Octanoyl-[acp] <=> [Glycine cleavage system H]-N6-octanoyl-L-lysine. Octanoyl-[acp] + Glycine cleavage system H <=> [Glycine cleavage system H]-N6-octanoyl-L-lysine + Acyl-carrier protein (R12428, EC 2.3.1.181). Catalysed by lipoyl(octanoyl) transferase: Abiwalacus_07700; lipoyl(octanoyl) transferase: Abiwalacus_02330.
4. [Glycine cleavage system H]-N6-octanoyl-L-lysine <=> Dihydrolipoylprotein. [Glycine cleavage system H]-N6-octanoyl-L-lysine + [Fe-S] cluster scaffold protein carrying a [4Fe-4S]2+ cluster + 2 S-Adenosyl-L-methionine + 2 Reduced [2Fe-2S] ferredoxin + 8 H+ <=> Dihydrolipoylprotein + [Fe-S] cluster scaffold protein + 2 Hydrogen sulfide + 4 Fe2+ + 2 L-Methionine + 2 5'-Deoxyadenosine + 2 Oxidized [2Fe-2S] ferredoxin (R12424, EC 2.8.1.8). Catalysed by lipoyl synthase: lipA.

[Reaction sequence 20]
1. 5-(2-Hydroxyethyl)-4-methylthiazole <=> 4-Methyl-5-(2-phosphooxyethyl)thiazole. ATP + 5-(2-Hydroxyethyl)-4-methylthiazole <=> ADP + 4-Methyl-5-(2-phosphooxyethyl)thiazole (R04448, EC 2.7.1.50). Catalysed by hydroxyethylthiazole kinase: thiM (Abiwalacus_22030).
2. New starting compound: 4-Amino-5-hydroxymethyl-2-methylpyrimidine <=> 4-Amino-2-methyl-5-(phosphooxymethyl)pyrimidine. ATP + 4-Amino-5-hydroxymethyl-2-methylpyrimidine <=> ADP + 4-Amino-2-methyl-5-(phosphooxymethyl)pyrimidine (R03471, EC 2.7.1.49). Catalysed by hydroxymethylpyrimidine/phosphomethylpyrimidine kinase: thiD (Abiwalacus_16810).
3. 4-Amino-2-methyl-5-(phosphooxymethyl)pyrimidine <=> 4-Amino-5-hydroxymethyl-2-methylpyrimidine diphosphate. ATP + 4-Amino-2-methyl-5-(phosphooxymethyl)pyrimidine <=> ADP + 4-Amino-5-hydroxymethyl-2-methylpyrimidine diphosphate (R04509, EC 2.7.4.7). Catalysed by hydroxymethylpyrimidine/phosphomethylpyrimidine kinase: thiD.
4. 4-Amino-5-hydroxymethyl-2-methylpyrimidine diphosphate + 4-Methyl-5-(2-phosphooxyethyl)thiazole <=> Thiamin monophosphate. 4-Amino-5-hydroxymethyl-2-methylpyrimidine diphosphate + 4-Methyl-5-(2-phosphooxyethyl)thiazole <=> Diphosphate + Thiamin monophosphate (R03223, EC 2.5.1.3). Catalysed by thiamine-phosphate pyrophosphorylase: Abiwalacus_14850, Abiwalacus_22040.

[Reaction sequence 21]
1. L-Glutamate <=> L-Glutamyl 5-phosphate. ATP + L-Glutamate <=> ADP + L-Glutamyl 5-phosphate (R00239, EC 2.7.2.11). Catalysed by glutamate 5-kinase: proB (Abiwalacus_13140).
2. L-Glutamyl 5-phosphate <=> L-Glutamate 5-semialdehyde. L-Glutamate 5-semialdehyde + Orthophosphate + NADP+ <=> L-Glutamyl 5-phosphate + NADPH + H+ (R03313, EC 1.2.1.41). Catalysed by glutamate-5-semialdehyde dehydrogenase: proA (Abiwalacus_13150).
3. L-Glutamate 5-semialdehyde <=> (S)-1-Pyrroline-5-carboxylate. L-Glutamate 5-semialdehyde <=> (S)-1-Pyrroline-5-carboxylate + H2O (R03314). Non-enzymatic.
4. (S)-1-Pyrroline-5-carboxylate <=> L-Proline. L-Proline + NADP+ <=> (S)-1-Pyrroline-5-carboxylate + NADPH + H+ (R01251, EC 1.5.1.2). Catalysed by pyrroline-5-carboxylate reductase: proC (Abiwalacus_23870).

[Reaction sequence 22]
1. alpha-D-Glucose <=> alpha-D-Glucose 6-phosphate. Reaction R01786 (Abiwalacus_12500, Abiwalacus_18320), as in step 1 of reaction sequence 4.
2. alpha-D-Glucose 6-phosphate <=> D-Glucose 1-phosphate. D-Glucose 1-phosphate <=> alpha-D-Glucose 6-phosphate (R00959, EC 5.4.2.2). Catalysed by phosphoglucomutase: Abiwalacus_17570.
3. D-Glucose 1-phosphate <=> UDP-glucose. UTP + D-Glucose 1-phosphate <=> Diphosphate + UDP-glucose (R00289, EC 2.7.7.9). Catalysed by UTP--glucose-1-phosphate uridylyltransferase: Abiwalacus_24980.

[Reaction sequence 23]
1. Carbamoyl phosphate + L-Ornithine <=> L-Citrulline. Carbamoyl phosphate + L-Ornithine <=> Orthophosphate + L-Citrulline (R01398, EC 2.1.3.3). Catalysed by ornithine carbamoyltransferase: argF (Abiwalacus_24880).
2. L-Citrulline + L-Aspartate <=> N-(L-Arginino)succinate. ATP + L-Citrulline + L-Aspartate <=> AMP + Diphosphate + N-(L-Arginino)succinate (R01954, EC 6.3.4.5). Catalysed by argininosuccinate synthase: argG (Abiwalacus_06370).
3. N-(L-Arginino)succinate <=> L-Arginine + Fumarate. N-(L-Arginino)succinate <=> Fumarate + L-Arginine (R01086, EC 4.3.2.1). Catalysed by argininosuccinate lyase: argH (Abiwalacus_09510).

[Reaction sequence 24]
1. L-Serine <=> O-Acetyl-L-serine. L-Serine + Acetyl-CoA <=> O-Acetyl-L-serine + CoA (R00586, EC 2.3.1.30). Catalysed by serine O-acetyltransferase: cysE (Abiwalacus_13170).
2. O-Acetyl-L-serine + Hydrogen sulfide <=> L-Cysteine. O-Acetyl-L-serine + Hydrogen sulfide <=> L-Cysteine + Acetate (R00897, EC 2.5.1.47). Catalysed by cysteine synthase: Abiwalacus_22050.

[Reaction sequence 25]
1. (S)-Malate <=> Pyruvate + CO2. (S)-Malate + NADP+ <=> Pyruvate + CO2 + NADPH + H+ (R00216, EC 1.1.1.40). Catalysed by malate dehydrogenase (oxaloacetate-decarboxylating)(NADP+): Abiwalacus_21540.
2. Pyruvate <=> Phosphoenolpyruvate. ATP + Pyruvate + Orthophosphate <=> AMP + Phosphoenolpyruvate + Diphosphate (R00206, EC 2.7.9.1). Catalysed by pyruvate, orthophosphate dikinase: ppd (Abiwalacus_23740).

[Reaction sequence 26]
1. L-Proline <=> (S)-1-Pyrroline-5-carboxylate. L-Proline + Quinone <=> (S)-1-Pyrroline-5-carboxylate + Hydroquinone (R01253, EC 1.5.5.2). Catalysed by RHH-type transcriptional regulator, proline utilization regulon repressor / proline dehydrogenase / delta 1-pyrroline-5-carboxylate dehydrogenase: Abiwalacus_21940.
2. (S)-1-Pyrroline-5-carboxylate <=> L-Glutamate 5-semialdehyde. L-Glutamate 5-semialdehyde <=> (S)-1-Pyrroline-5-carboxylate + H2O (R03314). Non-enzymatic.
3. L-Glutamate 5-semialdehyde <=> L-Glutamate. L-Glutamate 5-semialdehyde + NADP+ + H2O <=> L-Glutamate + NADPH + H+ (R13148, EC 1.2.1.88). Catalysed by RHH-type transcriptional regulator, proline utilization regulon repressor / proline dehydrogenase / delta 1-pyrroline-5-carboxylate dehydrogenase: Abiwalacus_21940.

[Reaction sequence 27]
1. GDP-mannose <=> GDP-4-dehydro-6-deoxy-D-mannose. GDP-mannose <=> GDP-4-dehydro-6-deoxy-D-mannose + H2O (R00888, EC 4.2.1.47). Catalysed by GDPmannose 4,6-dehydratase: gmd (Abiwalacus_12850).
2. GDP-4-dehydro-6-deoxy-D-mannose <=> GDP-L-fucose. GDP-L-fucose + NADP+ <=> GDP-4-dehydro-6-deoxy-D-mannose + NADPH + H+ (R05692, EC 1.1.1.271). Catalysed by GDP-L-fucose synthase: fcl (Abiwalacus_12840).

[Reaction sequence 28]
1. UDP-glucose <=> UDP-alpha-D-galactose (R00291, EC 5.1.3.2). Catalysed by UDP-glucose 4-epimerase: Abiwalacus_00290, Abiwalacus_14990.
2. UDP-alpha-D-galactose <=> UDP-alpha-D-galactofuranose (R00505, EC 5.4.99.9). Catalysed by UDP-galactopyranose mutase: rfbD_1 (Abiwalacus_15000).

[Reaction sequence 29 (genes listed for only part of it)]
1. GTP <=> Formamidopyrimidine nucleoside triphosphate. Reaction R00428 (folE2), as in step 1 of reaction sequence 6.
2. Formamidopyrimidine nucleoside triphosphate <=> 2,5-Diaminopyrimidine nucleoside triphosphate. Reaction R05046 (folE2), as in step 2 of reaction sequence 6.
3. 2,5-Diaminopyrimidine nucleoside triphosphate <=> 2,5-Diamino-6-(5'-triphosphoryl-3',4'-trihydroxy-2'-oxopentyl)-amino-4-oxopyrimidine. Reaction R05048 (folE2), as in step 3 of reaction sequence 6.
4. 2,5-Diamino-6-(5'-triphosphoryl-3',4'-trihydroxy-2'-oxopentyl)-amino-4-oxopyrimidine <=> 7,8-Dihydroneopterin 3'-triphosphate. Reaction R04639 (folE2), as in step 4 of reaction sequence 6.
5. 7,8-Dihydroneopterin 3'-triphosphate <=> Dihydroneopterin phosphate. Reaction R04638. No gene is listed for this step.
6. Dihydroneopterin phosphate <=> 7,8-Dihydroneopterin. Reaction R04621. No gene is listed for this step.
Alternative to steps 5-6: 7,8-Dihydroneopterin 3'-triphosphate <=> 7,8-Dihydroneopterin. 7,8-Dihydroneopterin 3'-triphosphate + 3 H2O <=> 7,8-Dihydroneopterin + 3 Orthophosphate (R04620, EC 3.1.3.1). Catalysed by alkaline phosphatase: Abiwalacus_09120.
7. 7,8-Dihydroneopterin <=> 6-(Hydroxymethyl)-7,8-dihydropterin. Reaction R03504. No gene is listed for this step.
8. 6-(Hydroxymethyl)-7,8-dihydropterin <=> 6-Hydroxymethyl-7,8-dihydropterin diphosphate. ATP + 6-(Hydroxymethyl)-7,8-dihydropterin <=> AMP + 6-Hydroxymethyl-7,8-dihydropterin diphosphate (R03503, EC 2.7.6.3). Catalysed by 2-amino-4-hydroxy-6-hydroxymethyldihydropteridine diphosphokinase: Abiwalacus_16390.
9. From the product of step 7: 6-(Hydroxymethyl)-7,8-dihydropterin <=> Dihydropteroate. 6-(Hydroxymethyl)-7,8-dihydropterin + 4-Aminobenzoate <=> Dihydropteroate + H2O (R03066, EC 2.5.1.15). Catalysed by dihydropteroate synthase: folP (Abiwalacus_04020).
10. From the product of step 8: 6-Hydroxymethyl-7,8-dihydropterin diphosphate <=> Dihydropteroate. 6-Hydroxymethyl-7,8-dihydropterin diphosphate + 4-Aminobenzoate <=> Diphosphate + Dihydropteroate (R03067, EC 2.5.1.15). Catalysed by dihydropteroate synthase: folP.
11. Dihydropteroate <=> Dihydrofolate. Reaction R02237. No gene is listed for this step.
12. Dihydrofolate <=> Tetrahydrofolate. Tetrahydrofolate + NAD+ <=> Dihydrofolate + NADH + H+ (R00936, EC 1.5.1.3). Catalysed by dihydrofolate reductase: dfrA (Abiwalacus_19560). Alternatively: Tetrahydrofolate + NADP+ <=> Dihydrofolate + NADPH + H+ (R00939, EC 1.5.1.3). Catalysed by dihydrofolate reductase: dfrA.

[Reaction sequence 30 (genes listed for only part of it)]
1. 5-Phospho-alpha-D-ribose 1-diphosphate + L-Glutamine <=> 5-Phosphoribosylamine. 5-Phosphoribosylamine + Diphosphate + L-Glutamate <=> L-Glutamine + 5-Phospho-alpha-D-ribose 1-diphosphate + H2O (R01072, EC 2.4.2.14). Catalysed by amidophosphoribosyltransferase: purF (Abiwalacus_13900).
2. 5-Phosphoribosylamine <=> 5'-Phosphoribosylglycinamide. ATP + 5-Phosphoribosylamine + Glycine <=> ADP + Orthophosphate + 5'-Phosphoribosylglycinamide (R04144, EC 6.3.4.13). Catalysed by phosphoribosylamine---glycine ligase: purD (Abiwalacus_21960).
3. 5'-Phosphoribosylglycinamide <=> 5'-Phosphoribosyl-N-formylglycinamide. 10-Formyltetrahydrofolate + 5'-Phosphoribosylglycinamide <=> Tetrahydrofolate + 5'-Phosphoribosyl-N-formylglycinamide (R04325, EC 2.1.2.2). Catalysed by phosphoribosylglycinamide formyltransferase 1: purN (Abiwalacus_04680).
4. 5'-Phosphoribosyl-N-formylglycinamide <=> 2-(Formamido)-N1-(5'-phosphoribosyl)acetamidine. ATP + 5'-Phosphoribosyl-N-formylglycinamide + L-Glutamine + H2O <=> ADP + Orthophosphate + 2-(Formamido)-N1-(5'-phosphoribosyl)acetamidine + L-Glutamate (R04463, EC 6.3.5.3). Catalysed by phosphoribosylformylglycinamidine synthase subunit PurQ / glutaminase: purQ (Abiwalacus_13080); phosphoribosylformylglycinamidine synthase subunit PurSL: purL (Abiwalacus_13070).
5. 2-(Formamido)-N1-(5'-phosphoribosyl)acetamidine <=> Aminoimidazole ribotide. ATP + 2-(Formamido)-N1-(5'-phosphoribosyl)acetamidine <=> ADP + Orthophosphate + Aminoimidazole ribotide (R04208, EC 6.3.3.1). Catalysed by phosphoribosylformylglycinamidine cyclo-ligase: purM (Abiwalacus_13910).
6. Aminoimidazole ribotide <=> 5-Carboxyamino-1-(5-phospho-D-ribosyl)imidazole. Reaction R07404. No gene is listed for this step.
7. 5-Carboxyamino-1-(5-phospho-D-ribosyl)imidazole <=> 1-(5-Phospho-D-ribosyl)-5-amino-4-imidazolecarboxylate (R07405, EC 5.4.99.18). Catalysed by 5-(carboxyamino)imidazole ribonucleotide mutase: purE-1 (Abiwalacus_18050).
8. 1-(5-Phospho-D-ribosyl)-5-amino-4-imidazolecarboxylate <=> 1-(5'-Phosphoribosyl)-5-amino-4-(N-succinocarboxamide)-imidazole. ATP + 1-(5-Phospho-D-ribosyl)-5-amino-4-imidazolecarboxylate + L-Aspartate <=> ADP + Orthophosphate + 1-(5'-Phosphoribosyl)-5-amino-4-(N-succinocarboxamide)-imidazole (R04591, EC 6.3.2.6). Catalysed by phosphoribosylaminoimidazole-succinocarboxamide synthase: purC (Abiwalacus_13050).
9. 1-(5'-Phosphoribosyl)-5-amino-4-(N-succinocarboxamide)-imidazole <=> 1-(5'-Phosphoribosyl)-5-amino-4-imidazolecarboxamide. 1-(5'-Phosphoribosyl)-5-amino-4-(N-succinocarboxamide)-imidazole <=> Fumarate + 1-(5'-Phosphoribosyl)-5-amino-4-imidazolecarboxamide (R04559, EC 4.3.2.2). Catalysed by adenylosuccinate lyase: Abiwalacus_24110.
10. 1-(5'-Phosphoribosyl)-5-amino-4-imidazolecarboxamide <=> 1-(5'-Phosphoribosyl)-5-formamido-4-imidazolecarboxamide. 10-Formyltetrahydrofolate + 1-(5'-Phosphoribosyl)-5-amino-4-imidazolecarboxamide <=> Tetrahydrofolate + 1-(5'-Phosphoribosyl)-5-formamido-4-imidazolecarboxamide (R04560, EC 2.1.2.3). Catalysed by phosphoribosylaminoimidazolecarboxamide formyltransferase / IMP cyclohydrolase: purH (Abiwalacus_16180).
11. 1-(5'-Phosphoribosyl)-5-formamido-4-imidazolecarboxamide <=> IMP. IMP + H2O <=> 1-(5'-Phosphoribosyl)-5-formamido-4-imidazolecarboxamide (R01127, EC 3.5.4.10). Catalysed by phosphoribosylaminoimidazolecarboxamide formyltransferase / IMP cyclohydrolase: purH.

[Reaction sequence 31 (genes listed for only part of it)]
1. 5-Phospho-alpha-D-ribose 1-diphosphate <=> 1-(5-Phospho-D-ribosyl)-ATP. 1-(5-Phospho-D-ribosyl)-ATP + Diphosphate <=> ATP + 5-Phospho-alpha-D-ribose 1-diphosphate (R01071, EC 2.4.2.17). Catalysed by ATP phosphoribosyltransferase: hisG (Abiwalacus_12630).
2. 1-(5-Phospho-D-ribosyl)-ATP <=> Phosphoribosyl-AMP. Reaction R04035. No gene is listed for this step.
3. Phosphoribosyl-AMP <=> 5-(5-Phospho-D-ribosylaminoformimino)-1-(5-phosphoribosyl)-imidazole-4-carboxamide. Phosphoribosyl-AMP + H2O <=> 5-(5-Phospho-D-ribosylaminoformimino)-1-(5-phosphoribosyl)-imidazole-4-carboxamide (R04037, EC 3.5.4.19). Catalysed by phosphoribosyl-AMP cyclohydrolase: Abiwalacus_06860.
4. 5-(5-Phospho-D-ribosylaminoformimino)-1-(5-phosphoribosyl)-imidazole-4-carboxamide <=> N-(5'-Phospho-D-1'-ribulosylformimino)-5-amino-1-(5''-phospho-D-ribosyl)-4-imidazolecarboxamide (R04640, EC 5.3.1.16). Catalysed by phosphoribosylformimino-5-aminoimidazole carboxamide ribotide isomerase: Abiwalacus_03060.
5. N-(5'-Phospho-D-1'-ribulosylformimino)-5-amino-1-(5''-phospho-D-ribosyl)-4-imidazolecarboxamide <=> D-erythro-1-(Imidazol-4-yl)glycerol 3-phosphate. N-(5'-Phospho-D-1'-ribulosylformimino)-5-amino-1-(5''-phospho-D-ribosyl)-4-imidazolecarboxamide + L-Glutamine <=> D-erythro-1-(Imidazol-4-yl)glycerol 3-phosphate + 1-(5'-Phosphoribosyl)-5-amino-4-imidazolecarboxamide + L-Glutamate (R04558, EC 4.3.2.10). Catalysed by imidazole glycerol-phosphate synthase subunit HisF: Abiwalacus_09950; imidazole glycerol-phosphate synthase subunit HisH: hisH (Abiwalacus_02890).
6. D-erythro-1-(Imidazol-4-yl)glycerol 3-phosphate <=> 3-(Imidazol-4-yl)-2-oxopropyl phosphate. D-erythro-1-(Imidazol-4-yl)glycerol 3-phosphate <=> 3-(Imidazol-4-yl)-2-oxopropyl phosphate + H2O (R03457, EC 4.2.1.19). Catalysed by imidazoleglycerol-phosphate dehydratase: hisB (Abiwalacus_02900).
7. 3-(Imidazol-4-yl)-2-oxopropyl phosphate <=> L-Histidinol phosphate. L-Histidinol phosphate + 2-Oxoglutarate <=> 3-(Imidazol-4-yl)-2-oxopropyl phosphate + L-Glutamate (R03243, EC 2.6.1.9). Catalysed by histidinol-phosphate aminotransferase: hisC2 (Abiwalacus_21340).
8. L-Histidinol phosphate <=> L-Histidinol. L-Histidinol phosphate + H2O <=> L-Histidinol + Orthophosphate (R03013, EC 3.1.3.15). Catalysed by histidinol-phosphatase (PHP family): hisK (Abiwalacus_03510).
9. L-Histidinol <=> L-Histidinal. L-Histidinol + NAD+ <=> L-Histidinal + NADH + H+ (R03012, EC 1.1.1.23). Catalysed by histidinol dehydrogenase: Abiwalacus_21050.
10. L-Histidinal <=> L-Histidine. L-Histidinal + H2O + NAD+ <=> L-Histidine + NADH + H+ (R01163, EC 1.1.1.23). Catalysed by histidinol dehydrogenase: Abiwalacus_21050.

[Reaction sequence 32 (genes listed for only part of it)]
1. GTP <=> 2,5-Diamino-6-(5-phospho-D-ribosylamino)pyrimidin-4(3H)-one. GTP + 4 H2O <=> Formate + 2,5-Diamino-6-(5-phospho-D-ribosylamino)pyrimidin-4(3H)-one + 2 Orthophosphate (R00425, EC 3.5.4.25). Catalysed by 3,4-dihydroxy 2-butanone 4-phosphate synthase / GTP cyclohydrolase II: ribBA (Abiwalacus_14290).
2. 2,5-Diamino-6-(5-phospho-D-ribosylamino)pyrimidin-4(3H)-one <=> 5-Amino-6-(5'-phosphoribosylamino)uracil. 2,5-Diamino-6-(5-phospho-D-ribosylamino)pyrimidin-4(3H)-one + H2O <=> 5-Amino-6-(5'-phosphoribosylamino)uracil + Ammonia (R03459, EC 3.5.4.26). Catalysed by diaminohydroxyphosphoribosylaminopyrimidine deaminase / 5-amino-6-(5-phosphoribosylamino)uracil reductase: ribD (Abiwalacus_09840).
3. 5-Amino-6-(5'-phosphoribosylamino)uracil <=> 5-Amino-6-(5'-phospho-D-ribitylamino)uracil. 5-Amino-6-(5'-phospho-D-ribitylamino)uracil + NADP+ <=> 5-Amino-6-(5'-phosphoribosylamino)uracil + NADPH + H+ (R03458, EC 1.1.1.193). Catalysed by diaminohydroxyphosphoribosylaminopyrimidine deaminase / 5-amino-6-(5-phosphoribosylamino)uracil reductase: ribD.
4. 5-Amino-6-(5'-phospho-D-ribitylamino)uracil <=> 5-Amino-6-(1-D-ribitylamino)uracil. Reaction R07280. No gene is listed for this step.
5. New starting compound: D-Ribulose 5-phosphate <=> L-3,4-Dihydroxybutan-2-one 4-phosphate. D-Ribulose 5-phosphate <=> L-3,4-Dihydroxybutan-2-one 4-phosphate + Formate (R07281, EC 4.1.99.12). Catalysed by 3,4-dihydroxy 2-butanone 4-phosphate synthase / GTP cyclohydrolase II: ribBA.
6. 5-Amino-6-(1-D-ribitylamino)uracil + L-3,4-Dihydroxybutan-2-one 4-phosphate <=> 6,7-Dimethyl-8-(D-ribityl)lumazine. 5-Amino-6-(1-D-ribitylamino)uracil + L-3,4-Dihydroxybutan-2-one 4-phosphate <=> 6,7-Dimethyl-8-(D-ribityl)lumazine + 2 H2O + Orthophosphate (R04457, EC 2.5.1.78). Catalysed by 6,7-dimethyl-8-ribityllumazine synthase: ribH1 (Abiwalacus_14280).
7. 6,7-Dimethyl-8-(D-ribityl)lumazine <=> Riboflavin. 2 6,7-Dimethyl-8-(D-ribityl)lumazine <=> Riboflavin + 5-Amino-6-(1-D-ribitylamino)uracil (R00066, EC 2.5.1.9). Catalysed by riboflavin synthase: Abiwalacus_01230.
8. Riboflavin <=> FMN. ATP + Riboflavin <=> ADP + FMN (R00549, EC 2.7.1.26). Catalysed by riboflavin kinase / FMN adenylyltransferase: ribF (Abiwalacus_10550).
9. FMN <=> FAD. ATP + FMN <=> Diphosphate + FAD (R00161, EC 2.7.7.2). Catalysed by riboflavin kinase / FMN adenylyltransferase: ribF.

[Reaction sequence 33]
1. ADP <=> dADP. dADP + Thioredoxin disulfide + H2O <=> Thioredoxin + ADP (R02017, EC 1.17.4.1). Catalysed by ribonucleoside-diphosphate reductase alpha chain: Abiwalacus_23620.
2. dADP <=> dATP. ATP + dADP <=> ADP + dATP (R01137, EC 2.7.4.6). Catalysed by nucleoside-diphosphate kinase: Abiwalacus_01630.
3. New starting compound: GDP <=> dGDP. dGDP + Thioredoxin disulfide + H2O <=> GDP + Thioredoxin (R02019, EC 1.17.4.1). Catalysed by ribonucleoside-diphosphate reductase alpha chain: Abiwalacus_23620.
4. dGDP <=> dGTP. ATP + dGDP <=> ADP + dGTP (R01857, EC 2.7.4.6). Catalysed by nucleoside-diphosphate kinase: Abiwalacus_01630.
5. New starting compound: CDP <=> dCDP. dCDP + Thioredoxin disulfide + H2O <=> Thioredoxin + CDP (R02024, EC 1.17.4.1). Catalysed by ribonucleoside-diphosphate reductase alpha chain: Abiwalacus_23620.
6. dCDP <=> dCTP. ATP + dCDP <=> ADP + dCTP (R02326, EC 2.7.4.6). Catalysed by nucleoside-diphosphate kinase: Abiwalacus_01630.
7. New starting compound: UDP <=> dUDP. dUDP + Thioredoxin disulfide + H2O <=> Thioredoxin + UDP (R02018, EC 1.17.4.1). Catalysed by ribonucleoside-diphosphate reductase alpha chain: Abiwalacus_23620.
8. dUDP <=> dUTP. ATP + dUDP <=> ADP + dUTP (R02331, EC 2.7.4.6). Catalysed by nucleoside-diphosphate kinase: Abiwalacus_01630.

[Reaction sequence 34 (genes listed for only part of it)]
1. UDP-N-acetyl-alpha-D-glucosamine <=> UDP-3-O-(3-hydroxytetradecanoyl)-N-acetylglucosamine. (3R)-3-Hydroxytetradecanoyl-[acyl-carrier protein] + UDP-N-acetyl-alpha-D-glucosamine <=> Acyl-carrier protein + UDP-3-O-(3-hydroxytetradecanoyl)-N-acetylglucosamine (R04567, EC 2.3.1.129). Catalysed by UDP-N-acetylglucosamine acyltransferase: lpxA (Abiwalacus_17310).
2. UDP-3-O-(3-hydroxytetradecanoyl)-N-acetylglucosamine <=> UDP-3-O-(3-hydroxytetradecanoyl)-D-glucosamine. UDP-3-O-(3-hydroxytetradecanoyl)-N-acetylglucosamine + H2O <=> UDP-3-O-(3-hydroxytetradecanoyl)-D-glucosamine + Acetate (R04587, EC 3.5.1.108). Catalysed by UDP-3-O-[3-hydroxymyristoyl] N-acetylglucosamine deacetylase / 3-hydroxyacyl-[acyl-carrier-protein] dehydratase: lpxC_fabZ.
3. UDP-3-O-(3-hydroxytetradecanoyl)-D-glucosamine <=> UDP-2,3-bis(3-hydroxytetradecanoyl)glucosamine. UDP-3-O-(3-hydroxytetradecanoyl)-D-glucosamine + (3R)-3-Hydroxytetradecanoyl-[acyl-carrier protein] <=> UDP-2,3-bis(3-hydroxytetradecanoyl)glucosamine + Acyl-carrier protein (R04550, EC 2.3.1.191). Catalysed by UDP-3-O-[3-hydroxymyristoyl] glucosamine N-acyltransferase: lpxD (Abiwalacus_14460).
4. UDP-2,3-bis(3-hydroxytetradecanoyl)glucosamine <=> Lipid X. UDP-2,3-bis(3-hydroxytetradecanoyl)glucosamine + H2O <=> UMP + Lipid X (R04549, EC 3.6.1.54). Catalysed by UDP-2,3-diacylglucosamine hydrolase: Abiwalacus_08950.
5. UDP-2,3-bis(3-hydroxytetradecanoyl)glucosamine + Lipid X <=> Lipid A disaccharide. UDP-2,3-bis(3-hydroxytetradecanoyl)glucosamine + Lipid X <=> UDP + Lipid A disaccharide (R04606, EC 2.4.1.182). Catalysed by lipid-A-disaccharide synthase: lpxB (Abiwalacus_24480).
6. Lipid A disaccharide <=> 2,3,2'3'-Tetrakis(3-hydroxytetradecanoyl)-D-glucosaminyl-1,6-beta-D-glucosamine 1,4'-bisphosphate. ATP + Lipid A disaccharide <=> ADP + 2,3,2'3'-Tetrakis(3-hydroxytetradecanoyl)-D-glucosaminyl-1,6-beta-D-glucosamine 1,4'-bisphosphate (R04657, EC 2.7.1.130). Catalysed by tetraacyldisaccharide 4'-kinase: lpxK (Abiwalacus_06560).
7. 2,3,2'3'-Tetrakis(3-hydroxytetradecanoyl)-D-glucosaminyl-1,6-beta-D-glucosamine 1,4'-bisphosphate <=> 3-Deoxy-D-manno-octulosonyl-lipid IV(A). 2,3,2'3'-Tetrakis(3-hydroxytetradecanoyl)-D-glucosaminyl-1,6-beta-D-glucosamine 1,4'-bisphosphate + CMP-3-deoxy-D-manno-octulosonate <=> 3-Deoxy-D-manno-octulosonyl-lipid IV(A) + CMP (R04658, EC 2.4.99.12). Catalysed by 3-deoxy-D-manno-octulosonic-acid transferase: waaA (Abiwalacus_13740).
8. 3-Deoxy-D-manno-octulosonyl-lipid IV(A) <=> KDO2-lipid IVA. 3-Deoxy-D-manno-octulosonyl-lipid IV(A) + CMP-3-deoxy-D-manno-octulosonate <=> KDO2-lipid IVA + CMP (R05074, EC 2.4.99.13). Catalysed by 3-deoxy-D-manno-octulosonic-acid transferase: waaA.
9. KDO2-lipid IVA <=> Lauroyl-KDO2-lipid IV(A). Reaction R05146. No gene is listed for this step.
10. Lauroyl-KDO2-lipid IV(A) <=> KDO2-lipid A. Reaction R05075. No gene is listed for this step.

[Reaction sequence 35 (genes listed for only part of it)]
1. Oxaloacetate <=> Phosphoenolpyruvate. GTP + Oxaloacetate <=> GDP + Phosphoenolpyruvate + CO2 (R00431, EC 4.1.1.32). Catalysed by phosphoenolpyruvate carboxykinase (GTP): pckG (Abiwalacus_16230). Alternatively: ITP + Oxaloacetate <=> IDP + Phosphoenolpyruvate + CO2 (R00726, EC 4.1.1.32). Catalysed by phosphoenolpyruvate carboxykinase (GTP): pckG.
2. Phosphoenolpyruvate <=> 2-Phospho-D-glycerate. Reaction R00658 (eno_1, eno_2), as in step 9 of reaction sequence 4.
3. 2-Phospho-D-glycerate <=> 3-Phospho-D-glycerate. Reaction R01518 (gpmA, gpmI), as in step 8 of reaction sequence 4.
4. 3-Phospho-D-glycerate <=> 3-Phospho-D-glyceroyl phosphate. Reaction R01512 (Abiwalacus_03600), as in step 7 of reaction sequence 4.
5. 3-Phospho-D-glyceroyl phosphate <=> D-Glyceraldehyde 3-phosphate. Reaction R01061 (gapA), as in step 6 of reaction sequence 4.
6. D-Glyceraldehyde 3-phosphate <=> Glycerone phosphate. Reaction R01015 (tpiA), as in step 5 of reaction sequence 4.
7. Glycerone phosphate + D-Glyceraldehyde 3-phosphate <=> D-Fructose 1,6-bisphosphate. Reaction R01068 (fba), as in step 4 of reaction sequence 4.
8. D-Fructose 1,6-bisphosphate <=> D-Fructose 6-phosphate. Reaction R00762. No gene is listed for this step.

[Reaction sequence 36]
1. D-Glyceraldehyde 3-phosphate + Pyruvate <=> 1-Deoxy-D-xylulose 5-phosphate. Pyruvate + D-Glyceraldehyde 3-phosphate <=> 1-Deoxy-D-xylulose 5-phosphate + CO2 (R05636, EC 2.2.1.7). Catalysed by 1-deoxy-D-xylulose-5-phosphate synthase: dxs (Abiwalacus_05710).
2. 1-Deoxy-D-xylulose 5-phosphate <=> 2-C-Methyl-D-erythritol 4-phosphate. 2-C-Methyl-D-erythritol 4-phosphate + NADP+ <=> 1-Deoxy-D-xylulose 5-phosphate + NADPH + H+ (R05688, EC 1.1.1.267). Catalysed by 1-deoxy-D-xylulose-5-phosphate reductoisomerase: dxr (Abiwalacus_25050).
3. 2-C-Methyl-D-erythritol 4-phosphate <=> 4-(Cytidine 5'-diphospho)-2-C-methyl-D-erythritol. 2-C-Methyl-D-erythritol 4-phosphate + CTP <=> 4-(Cytidine 5'-diphospho)-2-C-methyl-D-erythritol + Diphosphate (R05633, EC 2.7.7.60). Catalysed by 2-C-methyl-D-erythritol 4-phosphate cytidylyltransferase: ispD (Abiwalacus_18690).
4. 4-(Cytidine 5'-diphospho)-2-C-methyl-D-erythritol <=> 2-Phospho-4-(cytidine 5'-diphospho)-2-C-methyl-D-erythritol. 4-(Cytidine 5'-diphospho)-2-C-methyl-D-erythritol + ATP <=> 2-Phospho-4-(cytidine 5'-diphospho)-2-C-methyl-D-erythritol + ADP (R05634, EC 2.7.1.148). Catalysed by 4-diphosphocytidyl-2-C-methyl-D-erythritol kinase: ispE (Abiwalacus_16060).
5. 2-Phospho-4-(cytidine 5'-diphospho)-2-C-methyl-D-erythritol <=> 2-C-Methyl-D-erythritol 2,4-cyclodiphosphate. 2-Phospho-4-(cytidine 5'-diphospho)-2-C-methyl-D-erythritol <=> 2-C-Methyl-D-erythritol 2,4-cyclodiphosphate + CMP (R05637, EC 4.6.1.12). Catalysed by 2-C-methyl-D-erythritol 2,4-cyclodiphosphate synthase: ispF (Abiwalacus_04910).

This pathway is Metabolic pathways - Akkermansia biwaensis.
KEGG pathway abiw01100
